Pyruvate metabolism in Streptococcus agalactiae GB00900
Subsystem of AGORA2 Streptococcus agalactiae GB00900, a genome-scale metabolic model of Streptococcus agalactiae GB00900, version 2.01. It holds 23 reactions and 37 genes.

- Aminoacetaldehyde + H2O + NAD+ ⇌ Glycine + 2 H+ + NADH in the cytosol. aldehyde dehydrogenase (aminoacetaldehyde, nad[c]) (EC 1.2.1.3), encoded by WP_000323650.1. MetaNetX MNXR27865.
- Acetate + ATP ⇌ Acetyl phosphate + ADP in the cytosol. acetate kinase (EC 2.7.2.1), encoded by WP_000047534.1 or SAG0352_RS0101535. MetaNetX MNXR390.
- Acetyl-CoA + phosphate ⇌ Acetyl phosphate + CoA in the cytosol. phosphotransacetylase (EC 2.3.1.8), encoded by WP_032457461.1 or SAG0352_RS0104500. MetaNetX MNXR4502.
- (R)-Acetoin + NAD+ → Diacetyl + H+ + NADH in the cytosol. acetoin dehydrogenase (EC 1.1.1.5), encoded by SAG0352_RS0108460. MetaNetX MNXR15024.
- (R)-Acetoin ⇌ (S)-Acetoin in the cytosol. (R)-Acetoin racemase, encoded by SAG0352_RS0106630 or WP_017772005.1.
- D-Glyceraldehyde + H+ + NADH ⇌ Glycerol + NAD+ in the cytosol. alcohol dehydrogenase (glycerol) (EC 1.1.1.1), encoded by SAG0352_RS0105315 or SAG0352_RS0110760 or QOR44_RS07990 [WP_001200719.1]. MetaNetX MNXR68334.
- L-lactate → Acetaldehyde + Formate in the cytosol. S lactate acetaldehyde lyase formate forming, encoded by SAG0352_RS0108880.
- Acetaldehyde + CoA + NAD+ ⇌ Acetyl-CoA + H+ + NADH in the cytosol. acetaldehyde dehydrogenase (acetylating) (EC 1.2.1.10), encoded by SAG0352_RS0110760. MetaNetX MNXR353.
- Acetyl-CoA + Carboxybiotin-carboxyl-carrier protein → Holocarboxylase (biotin covalent bound to Lys residue of apoC) + Malonyl-CoA in the cytosol. Acetyl-CoA:carbon-dioxide ligase (ADP-forming) (EC 6.4.1.2), encoded by SAG0352_RS0107890 and SAG0352_RS0107895. MetaNetX MNXR48676.
- 2 Ferricytochrome c + L-lactate → 2 Ferrocytochrome C + 2 H+ + Pyruvate in the cytosol. L-Lactate dehydrogenase, irreversible, encoded by WP_000197059.1 or QOR44_RS04470 [WP_000127487.1] or SAG0352_RS0110510 or SAG0352_RS0101185.
- 2-Oxobutanoate + H+ + Pyruvate → (S)-2-Aceto-2-hydroxybutanoate + CO2 in the cytosol. 2-aceto-2-hydroxybutanoate synthase (EC 2.2.1.6), encoded by WP_000140348.1. MetaNetX MNXR76182.
- D-lactate + NAD+ ⇌ H+ + NADH + Pyruvate in the cytosol. D-Lactate Dehydrogenase (EC 1.1.1.28), encoded by SAG0352_RS0100835 or SAG0352_RS0100835. Rhea 16372; KEGG R00704; MetaNetX MNXR101037.
- CoA + Pyruvate → Acetyl-CoA + Formate in the cytosol. pyruvate formate lyase (EC 2.3.1.54), encoded by (SAG0352_RS0106865 or SAG0352_RS0104950) or (SAG0352_RS0102730 or SAG0352_RS0104920). MetaNetX MNXR4175.
- L-lactate + Ubiquinone-8 → Pyruvate + Ubiquinol-8 in the cytosol. L-Lactate dehydrogenase (ubiquinone) (EC 1.1.2.3), encoded by SAG0352_RS0101185 or SAG0352_RS0110510 or QOR44_RS04470 [WP_000127487.1] or WP_000197059.1. MetaNetX MNXR55668.
- L-lactate + Menaquinone 8 → Menaquinol 8 + Pyruvate in the cytosol. L-Lactate dehydrogenase (menaquinone) (EC 1.1.2.3), encoded by WP_000197059.1 or QOR44_RS04470 [WP_000127487.1] or SAG0352_RS0101185 or SAG0352_RS0110510. MetaNetX MNXR69304.
- L-malate + NADP+ → CO2 + NADPH + Pyruvate in the cytosol. Malic Enzyme (NADP) (EC 1.1.1.40), encoded by SAG0352_RS0110030. Rhea 18256; KEGG R00216; MetaNetX MNXR101443.
- H+ + Oxaloacetate + phosphate ⇌ CO2 + H2O + Phosphoenolpyruvate in the cytosol. phosphoenolpyruvate carboxylase, reversible (EC 4.1.1.31), encoded by WP_000019267.1 or SAG0352_RS0100515. MetaNetX MNXR4381.
- glycerone + Phosphoenolpyruvate → Dihydroxyacetone phosphate + Pyruvate in the cytosol. Dihydroxyacetone phosphotransferase (EC 2.7.1.121), encoded by SAG0352_RS0107235 or SAG0352_RS0107235 or SAG0352_RS0107240 or SAG0352_RS0107245. MetaNetX MNXR1539.
- Acetate + Diphosphate → Acetyl phosphate + phosphate in the cytosol. Pyrophosphate:acetate phosphotransferase, encoded by WP_000237848.1 or SAG0352_RS0109370 or SAG0352_RS0109160 or arcC [WP_001074357.1]. MetaNetX MNXR8294.
- 2 Ferricytochrome c + D-lactate → 2 Ferrocytochrome C + 2 H+ + Pyruvate in the cytosol. D-Lactate dehydrogenase irreversible (EC 1.1.2.4, 1.1.2.5), encoded by SAG0352_RS0100835. MetaNetX MNXR68632.
- H2O + (R)-S-lactoylglutathionate(1-) → Reduced glutathione + H+ + D-lactate in the cytosol. Hydroxyacylglutathione Hydrolase (EC 3.1.2.6), encoded by SAG0352_RS0108455. Rhea 25248; KEGG R01736; MetaNetX MNXR100353.
- Reduced glutathione + methylglyoxal → (R)-S-lactoylglutathionate(1-) in the cytosol. Lactoylglutathione Lyase (EC 4.4.1.5), encoded by gloA [WP_001116199.1] or SAG0352_RS0105620. Rhea 19072; KEGG R02530; MetaNetX MNXR100355.
- D-lactate + Ubiquinone-8 → Pyruvate + Ubiquinol-8 in the cytosol. D-lactate dehydrogenase (EC 1.1.2.4), encoded by SAG0352_RS0100835. MetaNetX MNXR69308.